Propanoate metabolism in an organism or community that the file does not name
Subsystem of SRR9275132.asm1 (Gibbons-Lab/2021_microbiome_course_data), a genome-scale metabolic model of an organism or community that the file does not name. It holds 6 reactions and 6 genes.
The model file names no subsystems; reactions are grouped by the subsystem or pathway that their identifiers have in BiGG, VMH, KEGG or MetaCyc, so a group may be only a fragment of its pathway.

- ATP + Coenzyme A + Propionate (n-C3:0) => AMP + Propanoyl-CoA + Diphosphate in the cytosol. Acetyl-CoA synthase (propionate) (EC 6.2.1.17), encoded by k141_310_71. MetaNetX MNXR95222.
- Coenzyme A + Propionyladenylate <=> AMP + Propanoyl-CoA in the cytosol. PACPT_1, encoded by k141_310_71.
- ATP + Bicarbonate + Propanoyl-CoA => ADP + H+ + (S)-Methylmalonyl-CoA + Phosphate in the cytosol. Propionyl-CoA carboxylase (EC 6.4.1.3), encoded by k141_443_11 or k141_823_13 or (k141_1027_31 and k141_443_10). Rhea 23720, 23721; KEGG R01859; MetaNetX MNXR103100.
- Flavin adenine dinucleotide oxidized + Propanoyl-CoA <=> Flavin adenine dinucleotide reduced + Propenoyl-CoA in the cytosol. PPNDH2, encoded by k141_932_32.
- ATP + Propionate (n-C3:0) <=> Propionyladenylate + Diphosphate in the cytosol. APAT_1, encoded by k141_310_71.
- Coenzyme A + (S)-Methylmalonate semialdehyde + Nicotinamide adenine dinucleotide => CO2 + Nicotinamide adenine dinucleotide - reduced + Propanoyl-CoA in the cytosol. (S)-Methylmalonate semialdehyde:NAD+ oxidoreductase (CoA-propanoylating) (EC 1.2.1.27), encoded by k141_932_32. Rhea 31047, 31048; KEGG R00935; MetaNetX MNXR101666.